Phenylalanine, tyrosine and tryptophan biosynthesis in Nitrosomonas europaea ATCC 19718
Subsystem of Nitrosomonas_europaea_ATCC_19718_SEED_model (chaplenf/microBiome-v3.4), a genome-scale metabolic model of Nitrosomonas europaea ATCC 19718. It holds 21 reactions and 17 genes.
The model file names no subsystems; reactions are grouped by the subsystem or pathway that their identifiers have in BiGG, VMH, KEGG or MetaCyc, so a group may be only a fragment of its pathway.

- H+ + Pretyrosine -> H2O + CO2 + L-Phenylalanine in the cytosol. L-Arogenate hydro-lyase (decarboxylating) (EC 4.2.1.51, 4.2.1.91), encoded by peg.323.
- NADP + Pretyrosine <-> NADPH + CO2 + L-Tyrosine in the cytosol. L-arogenate:NAD+ oxidoreductase (EC 1.3.1.43), encoded by peg.323.
- ATP + Shikimate <-> ADP + 3-phosphoshikimate in the cytosol. ATP:shikimate 3-phosphotransferase (EC 2.7.1.71), encoded by peg.1896.
- Phosphoenolpyruvate + 3-phosphoshikimate <-> Phosphate + H+ + 5-O--1-Carboxyvinyl-3-phosphoshikimate in the cytosol. Phosphoenolpyruvate:3-phosphoshikimate (EC 2.5.1.19), encoded by peg.1880.
- 5-O--1-Carboxyvinyl-3-phosphoshikimate -> Phosphate + H+ + Chorismate in the cytosol. 5-O-(1-Carboxyvinyl)-3-phosphoshikimate phosphate-lyase (EC 4.2.3.5), encoded by peg.1798.
- Chorismate -> Prephenate in the cytosol. Chorismate pyruvatemutase (EC 5.4.99.5), encoded by peg.321.
- NADH_C21H27N7O14P2 + Prephenate -> NADH + CO2 + p-hydroxyphenylpyruvate in the cytosol. Prephenate:NAD+ oxidoreductase(decarboxylating) (EC 1.3.1.12), encoded by peg.321.
- H+ + Prephenate -> H2O + CO2 + Phenylpyruvate in the cytosol. Prephenate hydro-lyase (decarboxylating) (EC 4.2.1.51), encoded by peg.321.
- Oxaloacetate + Pretyrosine <-> L-Aspartate + Prephenate in the cytosol. L-Aspartate:2-oxoglutarate aminotransferase (EC 2.6.1.57), encoded by peg.322.
- NH3 + Chorismate -> H2O + Pyruvate + H+ + Anthranilate in the cytosol. Chorismate pyruvate-lyase (amino-accepting) (EC 4.1.3.27), encoded by peg.14 and peg.2053.
- Anthranilate + PRPP -> PPi + N-5-phosphoribosyl-anthranilate in the cytosol. N-(5-Phospho-D-ribosyl)anthranilate:pyrophosphate (EC 2.4.2.18), encoded by peg.13.
- N-5-phosphoribosyl-anthranilate <-> 1-(2-carboxyphenylamino)-1-deoxyribulose 5-phosphate in the cytosol. N-(5-Phospho-beta-D-ribosyl)anthranilate ketol-isomerase (EC 5.3.1.24), encoded by peg.670.
- H+ + 1-(2-carboxyphenylamino)-1-deoxyribulose 5-phosphate -> H2O + CO2 + Indoleglycerol phosphate in the cytosol. 1-(2-Carboxyphenylamino)-1-deoxy-D-ribulose-5-phosphate (EC 4.1.1.48), encoded by peg.12.
- Indoleglycerol phosphate <-> Glyceraldehyde3-phosphate + indol in the cytosol. (1S,2R)-1-C-(indol-3-yl)glycerol 3-phosphate (EC 4.1.2.8), encoded by peg.672.
- L-Serine + indol <-> H2O + L-Tryptophan in the cytosol. L-Serine hydro-lyase (adding indoleglycerol-phosphate) (EC 4.2.1.20), encoded by peg.671.
- L-Glutamine + Chorismate -> Pyruvate + L-Glutamate + H+ + Anthranilate in the cytosol. Chorismate pyruvate-lyase (amino-accepting) (EC 4.1.3.27), encoded by peg.14 and peg.2053.
- NADH_C21H27N7O14P2 + Pretyrosine -> NADH + CO2 + L-Tyrosine in the cytosol. L-arogenate:NAD+ oxidoreductase (EC 1.3.1.43), encoded by peg.323.
- H2O + Phosphoenolpyruvate + D-Erythrose4-phosphate -> Phosphate + H+ + DAHP in the cytosol. Phosphoenolpyruvate:D-erythrose-4-phosphate (EC 2.5.1.54), encoded by peg.804.
- DAHP -> Phosphate + H+ + 5-Dehydroquinate in the cytosol. 2-Dehydro-3-deoxy-D-arabino-heptonate 7-phosphate phosphate-lyase (EC 4.2.3.4), encoded by peg.1897.
- 5-Dehydroquinate -> H2O + 3-Dehydroshikimate in the cytosol. 3-Dehydroquinate hydro-lyase (EC 4.2.1.10), encoded by peg.631.
- NADP + Shikimate <-> NADPH + H+ + 3-Dehydroshikimate in the cytosol. Shikimate:NADP+ 5-oxidoreductase (EC 1.1.1.25), encoded by peg.1561.